Pathway: Biosynthesis of cofactors - Thermaerobacter composti
KEGG pathway tcp01240
Organism: Thermaerobacter composti (Prokaryotes > Bacteria > Clostridia > Thermaerobacter)
Derived from the reference map by orthology, which does not show that the pathway is active here.
Only part of this genome's gene assignments is listed here.
Class: Pathway map

Heme biosynthesis, bacteria, glutamyl-tRNA => coproporphyrin III => heme (module M00926, complete in this genome)
1. L-Glutamyl-tRNA(Glu) => (S)-4-Amino-5-oxopentanoate. L-Glutamyl-tRNA(Glu) + NADPH + H+ <=> (S)-4-Amino-5-oxopentanoate + tRNA(Glu) + NADP+ (R04109, EC 1.2.1.70). Catalysed by glutamyl-tRNA reductase: hemA (Q5761_06465).
2. (S)-4-Amino-5-oxopentanoate => 5-Aminolevulinate. 5-Aminolevulinate <=> (S)-4-Amino-5-oxopentanoate (R02272, EC 5.4.3.8). Catalysed by glutamate-1-semialdehyde 2,1-aminomutase: hemL (Q5761_11660).
3. 5-Aminolevulinate => Porphobilinogen. 2 5-Aminolevulinate <=> Porphobilinogen + 2 H2O (R00036, EC 4.2.1.24). Catalysed by porphobilinogen synthase: hemB (Q5761_06445).
4. Porphobilinogen => Hydroxymethylbilane. 4 Porphobilinogen + H2O <=> Hydroxymethylbilane + 4 Ammonia (R00084, EC 2.5.1.61). Catalysed by hydroxymethylbilane synthase: hemC (Q5761_06455).
5. Hydroxymethylbilane => Uroporphyrinogen III. Hydroxymethylbilane <=> Uroporphyrinogen III + H2O (R03165, EC 4.2.1.75). Catalysed by uroporphyrinogen III methyltransferase / synthase: Q5761_06450.
6. Uroporphyrinogen III => Coproporphyrinogen III. Uroporphyrinogen III <=> Coproporphyrinogen III + 4 CO2 (R03197, EC 4.1.1.37). Catalysed by uroporphyrinogen decarboxylase: hemE (Q5761_01640).
7. Coproporphyrinogen III => Coproporphyrin III. Coproporphyrinogen III + 3 Oxygen <=> Coproporphyrin III + 3 Hydrogen peroxide (R04178, EC 1.3.3.15). Catalysed by protoporphyrinogen/coproporphyrinogen III oxidase: hemG (Q5761_03700).
8. Coproporphyrin III => Fe-coproporphyrin III. Fe-coproporphyrin III + 2 H+ <=> Coproporphyrin III + Fe2+ (R11329, EC 4.99.1.9). Catalysed by protoporphyrin/coproporphyrin ferrochelatase: hemH (Q5761_03695).
9. Fe-coproporphyrin III => Heme. Fe-coproporphyrin III + 2 Hydrogen peroxide <=> Heme + 2 CO2 + 4 H2O (R11522, EC 1.3.98.5). Catalysed by hydrogen peroxide-dependent heme synthase: Q5761_02275.

Pyrimidine ribonucleotide biosynthesis, UMP => UDP/UTP,CDP/CTP (module M00052, complete in this genome)
1. UMP <=> UDP. ATP + UMP <=> ADP + UDP (R00158, EC 2.7.4.22). Catalysed by uridylate kinase: pyrH (Q5761_04935).
2. UDP <=> UTP. ATP + UDP <=> ADP + UTP (R00156, EC 2.7.4.6). Catalysed by nucleoside-diphosphate kinase: ndk (Q5761_05410).
3. UTP => CTP. ATP + UTP + Ammonia <=> ADP + Orthophosphate + CTP (R00571, EC 6.3.4.2). Catalysed by CTP synthase: Q5761_12175. Alternatively: ATP + UTP + L-Glutamine + H2O <=> ADP + Orthophosphate + CTP + L-Glutamate (R00573, EC 6.3.4.2). Catalysed by CTP synthase: Q5761_12175.
4. CTP <=> CDP. ATP + CDP <=> ADP + CTP (R00570, EC 2.7.4.6). Catalysed by nucleoside-diphosphate kinase: ndk.

Pantothenate biosynthesis, valine/L-aspartate => pantothenate (module M00119, complete in this genome)
1. L-Valine <=> 3-Methyl-2-oxobutanoic acid. L-Valine + 2-Oxoglutarate <=> 3-Methyl-2-oxobutanoic acid + L-Glutamate (R01214, EC 2.6.1.42). Catalysed by branched-chain amino acid aminotransferase: ilvE (Q5761_11115).
2. 3-Methyl-2-oxobutanoic acid => 2-Dehydropantoate. 5,10-Methylenetetrahydrofolate + 3-Methyl-2-oxobutanoic acid + H2O <=> Tetrahydrofolate + 2-Dehydropantoate (R01226, EC 2.1.2.11). Catalysed by 3-methyl-2-oxobutanoate hydroxymethyltransferase: panB (Q5761_01675).
3. 2-Dehydropantoate => (R)-Pantoate. (R)-Pantoate + NADP+ <=> 2-Dehydropantoate + NADPH + H+ (R02472, EC 1.1.1.169). Catalysed by 2-dehydropantoate 2-reductase: Q5761_05465, Q5761_06880.
4. New starting compound: L-Aspartate => beta-Alanine. L-Aspartate <=> beta-Alanine + CO2 (R00489, EC 4.1.1.11). Catalysed by aspartate 1-decarboxylase: Q5761_03665.
5. (R)-Pantoate + beta-Alanine => Pantothenate. ATP + (R)-Pantoate + beta-Alanine <=> AMP + Diphosphate + Pantothenate (R02473, EC 6.3.2.1). Catalysed by pantoate--beta-alanine ligase: panC (Q5761_01680).

Coenzyme A biosynthesis, pantothenate => CoA (module M00120, complete in this genome)
1. Pantothenate => D-4'-Phosphopantothenate. ATP + Pantothenate <=> ADP + D-4'-Phosphopantothenate (R03018, EC 2.7.1.33). Catalysed by type III pantothenate kinase: Q5761_00520.
2. D-4'-Phosphopantothenate => (R)-4'-Phosphopantothenoyl-L-cysteine. CTP + D-4'-Phosphopantothenate + L-Cysteine <=> CMP + Diphosphate + (R)-4'-Phosphopantothenoyl-L-cysteine (R04231, EC 6.3.2.5). Catalysed by phosphopantothenoylcysteine decarboxylase / phosphopantothenate---cysteine ligase: coaBC (Q5761_04510).
3. (R)-4'-Phosphopantothenoyl-L-cysteine => Pantetheine 4'-phosphate. (R)-4'-Phosphopantothenoyl-L-cysteine <=> Pantetheine 4'-phosphate + CO2 (R03269, EC 4.1.1.36). Catalysed by phosphopantothenoylcysteine decarboxylase / phosphopantothenate---cysteine ligase: coaBC.
4. Pantetheine 4'-phosphate => Dephospho-CoA. ATP + Pantetheine 4'-phosphate <=> Diphosphate + Dephospho-CoA (R03035, EC 2.7.7.3). Catalysed by pantetheine-phosphate adenylyltransferase: coaD (Q5761_04605).
5. Dephospho-CoA => CoA. ATP + Dephospho-CoA <=> ADP + CoA (R00130, EC 2.7.1.24). Catalysed by dephospho-CoA kinase: coaE (Q5761_01980).

Adenine ribonucleotide biosynthesis, IMP => ADP,ATP (module M00049, complete in this genome)
1. IMP => N6-(1,2-Dicarboxyethyl)-AMP. GTP + IMP + L-Aspartate <=> GDP + Orthophosphate + N6-(1,2-Dicarboxyethyl)-AMP (R01135, EC 6.3.4.4). Catalysed by adenylosuccinate synthase: Q5761_12245.
2. N6-(1,2-Dicarboxyethyl)-AMP => AMP. N6-(1,2-Dicarboxyethyl)-AMP <=> Fumarate + AMP (R01083, EC 4.3.2.2). Catalysed by adenylosuccinate lyase: purB (Q5761_07315).
3. AMP => ADP. ATP + AMP <=> 2 ADP (R00127, EC 2.7.4.3). Catalysed by adenylate kinase: Q5761_11840.
4. ADP => ATP. ATP + NDP <=> ADP + Nucleoside triphosphate (R00331, EC 2.7.4.6). Catalysed by nucleoside-diphosphate kinase: ndk.

Lipoic acid biosynthesis, plants and bacteria, octanoyl-ACP => dihydrolipoyl-E2/H (module M00881, complete in this genome)
1. Octanoyl-[acp] => [Lipoyl-carrier protein E2]-N6-octanoyl-L-lysine. Octanoyl-[acp] + Lipoyl-carrier protein E2 <=> [Lipoyl-carrier protein E2]-N6-octanoyl-L-lysine + Acyl-carrier protein (R12427, EC 2.3.1.181). Catalysed by lipoyl(octanoyl) transferase: lipB (Q5761_08415).
2. [Lipoyl-carrier protein E2]-N6-octanoyl-L-lysine => Enzyme N6-(dihydrolipoyl)lysine. [Lipoyl-carrier protein E2]-N6-octanoyl-L-lysine + [Fe-S] cluster scaffold protein carrying a [4Fe-4S]2+ cluster + 2 S-Adenosyl-L-methionine + 2 Reduced [2Fe-2S] ferredoxin + 8 H+ <=> Enzyme N6-(dihydrolipoyl)lysine + [Fe-S] cluster scaffold protein + 2 Hydrogen sulfide + 4 Fe2+ + 2 L-Methionine + 2 5'-Deoxyadenosine + 2 Oxidized [2Fe-2S] ferredoxin (R12423, EC 2.8.1.8). Catalysed by lipoyl synthase: lipA (Q5761_08420).
3. From the substrate of step 1: Octanoyl-[acp] => [Glycine cleavage system H]-N6-octanoyl-L-lysine. Octanoyl-[acp] + Glycine cleavage system H <=> [Glycine cleavage system H]-N6-octanoyl-L-lysine + Acyl-carrier protein (R12428, EC 2.3.1.181). Catalysed by lipoyl(octanoyl) transferase: lipB.
4. [Glycine cleavage system H]-N6-octanoyl-L-lysine => Dihydrolipoylprotein. [Glycine cleavage system H]-N6-octanoyl-L-lysine + [Fe-S] cluster scaffold protein carrying a [4Fe-4S]2+ cluster + 2 S-Adenosyl-L-methionine + 2 Reduced [2Fe-2S] ferredoxin + 8 H+ <=> Dihydrolipoylprotein + [Fe-S] cluster scaffold protein + 2 Hydrogen sulfide + 4 Fe2+ + 2 L-Methionine + 2 5'-Deoxyadenosine + 2 Oxidized [2Fe-2S] ferredoxin (R12424, EC 2.8.1.8). Catalysed by lipoyl synthase: lipA.

Heme biosynthesis, plants and bacteria, glutamate => heme (module M00121, partly present)
1. L-Glutamate => L-Glutamyl-tRNA(Glu). tRNA(Glu) + L-Glutamate + ATP <=> L-Glutamyl-tRNA(Glu) + Diphosphate + AMP (R05578, EC 6.1.1.17). Catalysed by glutamyl-tRNA synthetase: gltX (Q5761_00125).
2. L-Glutamyl-tRNA(Glu) => (S)-4-Amino-5-oxopentanoate. Reaction R04109 (hemA), as in step 1 of module M00926.
3. (S)-4-Amino-5-oxopentanoate => 5-Aminolevulinate. Reaction R02272 (hemL), as in step 2 of module M00926.
4. 5-Aminolevulinate => Porphobilinogen. Reaction R00036 (hemB), as in step 3 of module M00926.
5. Porphobilinogen => Hydroxymethylbilane. Reaction R00084 (hemC), as in step 4 of module M00926.
6. Hydroxymethylbilane => Uroporphyrinogen III. Reaction R03165 (Q5761_06450), as in step 5 of module M00926.
7. Uroporphyrinogen III => Coproporphyrinogen III. Reaction R03197 (hemE), as in step 6 of module M00926.
8. Coproporphyrinogen III => Protoporphyrinogen IX. Reaction R03220 or R06895.
9. Protoporphyrinogen IX => Protoporphyrin. Protoporphyrinogen IX + 3 Oxygen <=> Protoporphyrin + 3 Hydrogen peroxide (R03222, EC 1.3.3.4). Catalysed by protoporphyrinogen/coproporphyrinogen III oxidase: hemG.
10. Protoporphyrin => Heme. Protoporphyrin + Fe2+ <=> Heme + 2 H+ (R00310, EC 4.98.1.1). Catalysed by protoporphyrin/coproporphyrin ferrochelatase: hemH.

Pimeloyl-ACP biosynthesis, BioC-BioH pathway, malonyl-ACP => pimeloyl-ACP (module M00572, partly present)
1. Malonyl-[acyl-carrier protein] => Malonyl-[acp] methyl ester. Reaction R09543.
2. Malonyl-[acp] methyl ester => 3-Ketoglutaryl-[acp] methyl ester. Malonyl-[acp] methyl ester + Malonyl-[acyl-carrier protein] <=> 3-Ketoglutaryl-[acp] methyl ester + CO2 + Acyl-carrier protein (R10115, EC 2.3.1.179). Catalysed by 3-oxoacyl-[acyl-carrier-protein] synthase II: fabF (Q5761_04665).
3. 3-Ketoglutaryl-[acp] methyl ester => 3-Hydroxyglutaryl-[acp] methyl ester. 3-Ketoglutaryl-[acp] methyl ester + NADPH + H+ <=> 3-Hydroxyglutaryl-[acp] methyl ester + NADP+ (R10116, EC 1.1.1.100). Catalysed by 3-oxoacyl-[acyl-carrier protein] reductase: Q5761_03565, fabG (Q5761_04655).
4. 3-Hydroxyglutaryl-[acp] methyl ester => Enoylglutaryl-[acp] methyl ester. 3-Hydroxyglutaryl-[acp] methyl ester <=> Enoylglutaryl-[acp] methyl ester + H2O (R10117, EC 4.2.1.59). Catalysed by 3-hydroxyacyl-[acyl-carrier-protein] dehydratase: fabZ (Q5761_00730).
5. Enoylglutaryl-[acp] methyl ester => Glutaryl-[acp] methyl ester. Enoylglutaryl-[acp] methyl ester + NADPH + H+ <=> Glutaryl-[acp] methyl ester + NADP+ (R10118, EC 1.3.1.10). Catalysed by enoyl-[acyl-carrier protein] reductase I: Q5761_06730.
6. Glutaryl-[acp] methyl ester => 3-Ketopimeloyl-[acp] methyl ester. Glutaryl-[acp] methyl ester + Malonyl-[acyl-carrier protein] <=> 3-Ketopimeloyl-[acp] methyl ester + CO2 + Acyl-carrier protein (R10119, EC 2.3.1.179). Catalysed by 3-oxoacyl-[acyl-carrier-protein] synthase II: fabF.
7. 3-Ketopimeloyl-[acp] methyl ester => 3-Hydroxypimeloyl-[acp] methyl ester. 3-Ketopimeloyl-[acp] methyl ester + NADPH + H+ <=> 3-Hydroxypimeloyl-[acp] methyl ester + NADP+ (R10120, EC 1.1.1.100). Catalysed by 3-oxoacyl-[acyl-carrier protein] reductase: Q5761_03565, fabG.
8. 3-Hydroxypimeloyl-[acp] methyl ester => Enoylpimeloyl-[acp] methyl ester. 3-Hydroxypimeloyl-[acp] methyl ester <=> Enoylpimeloyl-[acp] methyl ester + H2O (R10121, EC 4.2.1.59). Catalysed by 3-hydroxyacyl-[acyl-carrier-protein] dehydratase: fabZ.
9. Enoylpimeloyl-[acp] methyl ester => Pimeloyl-[acyl-carrier protein] methyl ester. Enoylpimeloyl-[acp] methyl ester + NADPH + H+ <=> Pimeloyl-[acyl-carrier protein] methyl ester + NADP+ (R10122, EC 1.3.1.10). Catalysed by enoyl-[acyl-carrier protein] reductase I: Q5761_06730.
10. Pimeloyl-[acyl-carrier protein] methyl ester => Pimeloyl-[acyl-carrier protein]. Reaction R09725.

De novo pyrimidine biosynthesis, glutamine (+ PRPP) => UMP (module M00051, partly present)
1. L-Glutamine => Carbamoyl phosphate. 2 ATP + L-Glutamine + HCO3- + H2O <=> 2 ADP + Orthophosphate + L-Glutamate + Carbamoyl phosphate (R00575, EC 6.3.5.5). Catalysed by carbamoyl-phosphate synthase large subunit: carB (Q5761_10485); carbamoyl-phosphate synthase small subunit: carA (Q5761_10490).
2. Carbamoyl phosphate => N-Carbamoyl-L-aspartate. Carbamoyl phosphate + L-Aspartate <=> Orthophosphate + N-Carbamoyl-L-aspartate (R01397, EC 2.1.3.2). Catalysed by aspartate carbamoyltransferase catalytic subunit: Q5761_10500.
3. N-Carbamoyl-L-aspartate => (S)-Dihydroorotate. (S)-Dihydroorotate + H2O <=> N-Carbamoyl-L-aspartate (R01993, EC 3.5.2.3). Catalysed by dihydroorotase: Q5761_10495, Q5761_12130.
4. (S)-Dihydroorotate => Orotate. (S)-Dihydroorotate + NAD+ <=> Orotate + H+ + NADH (R01869, EC 1.3.1.14). Catalysed by dihydroorotate dehydrogenase (NAD+) catalytic subunit: Q5761_10475.
5. Orotate + 5-Phospho-alpha-D-ribose 1-diphosphate => Orotidine 5'-phosphate. Orotidine 5'-phosphate + Diphosphate <=> Orotate + 5-Phospho-alpha-D-ribose 1-diphosphate (R01870, EC 2.4.2.10). Catalysed by orotate phosphoribosyltransferase: pyrE (Q5761_10465).
6. Orotidine 5'-phosphate => UMP. Orotidine 5'-phosphate <=> UMP + CO2 (R00965, EC 4.1.1.23). Catalysed by orotidine-5'-phosphate decarboxylase: pyrF (Q5761_10470).

Menaquinone biosynthesis, chorismate (+ polyprenyl-PP) => menaquinol (module M00116, partly present)
1. Chorismate <=> Isochorismate (R01717, EC 5.4.4.2). Catalysed by menaquinone-specific isochorismate synthase: Q5761_08140.
2. Isochorismate => 2-Succinyl-5-enolpyruvyl-6-hydroxy-3-cyclohexene-1-carboxylate. Reaction R08165.
3. 2-Succinyl-5-enolpyruvyl-6-hydroxy-3-cyclohexene-1-carboxylate => (1R,6R)-6-Hydroxy-2-succinylcyclohexa-2,4-diene-1-carboxylate. Reaction R08166.
4. (1R,6R)-6-Hydroxy-2-succinylcyclohexa-2,4-diene-1-carboxylate => 2-Succinylbenzoate. 2-Succinylbenzoate + H2O <=> (1R,6R)-6-Hydroxy-2-succinylcyclohexa-2,4-diene-1-carboxylate (R04031, EC 4.2.1.113). Catalysed by o-succinylbenzoate synthase: menC (Q5761_02170).
5. 2-Succinylbenzoate => 2-Succinylbenzoyl-CoA. ATP + 2-Succinylbenzoate + CoA <=> AMP + Diphosphate + 2-Succinylbenzoyl-CoA (R04030, EC 6.2.1.26). Catalysed by o-succinylbenzoate---CoA ligase: menE (Q5761_08060).
6. 2-Succinylbenzoyl-CoA => 1,4-Dihydroxy-2-naphthoyl-CoA. 2-Succinylbenzoyl-CoA <=> 1,4-Dihydroxy-2-naphthoyl-CoA + H2O (R07263, EC 4.1.3.36). Catalysed by naphthoate synthase: menB (Q5761_08130).
7. 1,4-Dihydroxy-2-naphthoyl-CoA => 1,4-Dihydroxy-2-naphthoate. Reaction R07262.
8. 1,4-Dihydroxy-2-naphthoate + all-trans-Polyprenyl diphosphate => Demethylmenaquinol. all-trans-Polyprenyl diphosphate + 1,4-Dihydroxy-2-naphthoate <=> Demethylmenaquinol + Diphosphate + CO2 (R10757, EC 2.5.1.74). Catalysed by 1,4-dihydroxy-2-naphthoate polyprenyltransferase: menA (Q5761_08145).
9. Demethylmenaquinol => Menaquinol. Demethylmenaquinol + S-Adenosyl-L-methionine <=> Menaquinol + S-Adenosyl-L-homocysteine (R09736, EC 2.1.1.163). Catalysed by demethylmenaquinone methyltransferase / 2-methoxy-6-polyprenyl-1,4-benzoquinol methylase: Q5761_06470.

Thiamine biosynthesis, prokaryotes, AIR (+ DXP/glycine) => TMP/TPP (module M00895, partly present)
1. Sulfur-carrier protein => Adenylyl-[sulfur-carrier protein]. Reaction R07459.
2. Adenylyl-[sulfur-carrier protein] => Thiocarboxy-[sulfur-carrier protein]. [Enzyme]-S-sulfanylcysteine + Adenylyl-[sulfur-carrier protein] + Reduced acceptor <=> AMP + Thiocarboxy-[sulfur-carrier protein] + [Enzyme]-cysteine + Acceptor (R07461, EC 2.8.1.4). Catalysed by tRNA uracil 4-sulfurtransferase: thiI (Q5761_06560).
3. New starting compound: Glycine => Iminoglycine. Glycine + Oxygen <=> Iminoglycine + Hydrogen peroxide (R07463, EC 1.4.3.19). Catalysed by glycine oxidase: Q5761_09550.
4. 1-Deoxy-D-xylulose 5-phosphate + Iminoglycine + Thiocarboxy-[sulfur-carrier protein] => 2-[(2R,5Z)-2-Carboxy-4-methylthiazol-5(2H)-ylidene]ethyl phosphate. 1-Deoxy-D-xylulose 5-phosphate + Iminoglycine + Thiocarboxy-[sulfur-carrier protein] <=> 2-[(2R,5Z)-2-Carboxy-4-methylthiazol-5(2H)-ylidene]ethyl phosphate + Sulfur-carrier protein + 2 H2O (R10247, EC 2.8.1.10). Catalysed by thiazole synthase: thiS (Q5761_09545).
5. 2-[(2R,5Z)-2-Carboxy-4-methylthiazol-5(2H)-ylidene]ethyl phosphate => 2-(2-Carboxy-4-methylthiazol-5-yl)ethyl phosphate. Reaction R09977.
6. New starting compound: Aminoimidazole ribotide => 4-Amino-2-methyl-5-(phosphooxymethyl)pyrimidine. Reaction R03472.
7. 4-Amino-2-methyl-5-(phosphooxymethyl)pyrimidine => 4-Amino-5-hydroxymethyl-2-methylpyrimidine diphosphate. ATP + 4-Amino-2-methyl-5-(phosphooxymethyl)pyrimidine <=> ADP + 4-Amino-5-hydroxymethyl-2-methylpyrimidine diphosphate (R04509, EC 2.7.4.7). Catalysed by hydroxymethylpyrimidine/phosphomethylpyrimidine kinase: thiD (Q5761_10080).
8. 4-Amino-5-hydroxymethyl-2-methylpyrimidine diphosphate + 2-(2-Carboxy-4-methylthiazol-5-yl)ethyl phosphate => Thiamin monophosphate. 4-Amino-5-hydroxymethyl-2-methylpyrimidine diphosphate + 2-(2-Carboxy-4-methylthiazol-5-yl)ethyl phosphate <=> Thiamin monophosphate + Diphosphate + CO2 (R10712, EC 2.5.1.3). Catalysed by thiamine-phosphate pyrophosphorylase: thiE (Q5761_09540), thiE (Q5761_10095).
9. Thiamin monophosphate => Thiamin diphosphate. Reaction R00617.

Molybdenum cofactor biosynthesis, GTP => molybdenum cofactor (module M00880, partly present)
1. GTP => (8S)-3',8-Cyclo-7,8-dihydroguanosine 5'-triphosphate. GTP + S-Adenosyl-L-methionine + Reduced acceptor <=> (8S)-3',8-Cyclo-7,8-dihydroguanosine 5'-triphosphate + 5'-Deoxyadenosine + L-Methionine + Acceptor (R09394, EC 4.1.99.22). Catalysed by GTP 3',8-cyclase: moaA (Q5761_07195).
2. (8S)-3',8-Cyclo-7,8-dihydroguanosine 5'-triphosphate => Precursor Z. (8S)-3',8-Cyclo-7,8-dihydroguanosine 5'-triphosphate + H2O <=> Precursor Z + Diphosphate (R11372, EC 4.6.1.17). Catalysed by cyclic pyranopterin monophosphate synthase: moaC (Q5761_01230).
3. Precursor Z => Molybdopterin. Precursor Z + 2 Thiocarboxy-[sulfur-carrier protein] <=> Molybdopterin + 2 Sulfur-carrier protein (R09395, EC 2.8.1.12). Catalysed by MoaE-MoaD fusion protein: Q5761_10705.
4. Molybdopterin => Adenylated molybdopterin. Reaction R09726.
5. Adenylated molybdopterin => Molybdoenzyme molybdenum cofactor. Adenylated molybdopterin + Molybdate <=> Molybdoenzyme molybdenum cofactor + AMP + H2O (R09735, EC 2.10.1.1). Catalysed by molybdopterin molybdotransferase: Q5761_01225, Q5761_07475.

C1-unit interconversion, prokaryotes (module M00140, partly present)
1. Tetrahydrofolate => 5,10-Methylenetetrahydrofolate. 5,10-Methylenetetrahydrofolate + Glycine + H2O <=> Tetrahydrofolate + L-Serine (R00945, EC 2.1.2.1). Catalysed by glycine hydroxymethyltransferase: glyA (Q5761_03655).
2. 5,10-Methylenetetrahydrofolate <=> 5,10-Methenyltetrahydrofolate. 5,10-Methylenetetrahydrofolate + NADP+ <=> 5,10-Methenyltetrahydrofolate + NADPH (R01220, EC 1.5.1.5). Catalysed by methylenetetrahydrofolate dehydrogenase (NADP+) / methenyltetrahydrofolate cyclohydrolase: folD (Q5761_05785).
3. 5,10-Methenyltetrahydrofolate <=> 10-Formyltetrahydrofolate. 5,10-Methenyltetrahydrofolate + H2O <=> 10-Formyltetrahydrofolate + H+ (R01655, EC 3.5.4.9). Catalysed by methylenetetrahydrofolate dehydrogenase (NADP+) / methenyltetrahydrofolate cyclohydrolase: folD.
4. 10-Formyltetrahydrofolate => Tetrahydrofolate. Reaction R00943.

Further reactions
* Uroporphyrinogen III => Precorrin 2. 2 S-Adenosyl-L-methionine + Uroporphyrinogen III <=> 2 S-Adenosyl-L-homocysteine + Precorrin 2 (R03194, EC 2.1.1.107). Catalysed by uroporphyrinogen III methyltransferase / synthase: Q5761_06450.
* 2,5-Diamino-6-(5-phospho-D-ribosylamino)pyrimidin-4(3H)-one => 5-Amino-6-(5'-phosphoribosylamino)uracil. 2,5-Diamino-6-(5-phospho-D-ribosylamino)pyrimidin-4(3H)-one + H2O <=> 5-Amino-6-(5'-phosphoribosylamino)uracil + Ammonia (R03459, EC 3.5.4.26). Catalysed by diaminohydroxyphosphoribosylaminopyrimidine deaminase / 5-amino-6-(5-phosphoribosylamino)uracil reductase: ribD (Q5761_07265).
* 5-Amino-6-(5'-phosphoribosylamino)uracil => 5-Amino-6-(5'-phospho-D-ribitylamino)uracil. 5-Amino-6-(5'-phospho-D-ribitylamino)uracil + NADP+ <=> 5-Amino-6-(5'-phosphoribosylamino)uracil + NADPH + H+ (R03458, EC 1.1.1.193). Catalysed by diaminohydroxyphosphoribosylaminopyrimidine deaminase / 5-amino-6-(5-phosphoribosylamino)uracil reductase: ribD.
* 5-Amino-6-(5'-phospho-D-ribitylamino)uracil => 5-Amino-6-(1-D-ribitylamino)uracil. 5-Amino-6-(5'-phospho-D-ribitylamino)uracil + H2O <=> 5-Amino-6-(1-D-ribitylamino)uracil + Orthophosphate (R07280, EC 3.1.3.104). Catalysed by 5-amino-6-(5-phospho-D-ribitylamino)uracil phosphatase: Q5761_00740.
* 5-Amino-6-(1-D-ribitylamino)uracil + L-3,4-Dihydroxybutan-2-one 4-phosphate => 6,7-Dimethyl-8-(D-ribityl)lumazine. 5-Amino-6-(1-D-ribitylamino)uracil + L-3,4-Dihydroxybutan-2-one 4-phosphate <=> 6,7-Dimethyl-8-(D-ribityl)lumazine + 2 H2O + Orthophosphate (R04457, EC 2.5.1.78). Catalysed by 6,7-dimethyl-8-ribityllumazine synthase: ribH (Q5761_07250).
* Riboflavin => FMN. ATP + Riboflavin <=> ADP + FMN (R00549, EC 2.7.1.26). Catalysed by riboflavin kinase / FMN adenylyltransferase: Q5761_05035.
* FMN => FAD. ATP + FMN <=> Diphosphate + FAD (R00161, EC 2.7.7.2). Catalysed by riboflavin kinase / FMN adenylyltransferase: Q5761_05035.
* 2-Methoxy-6-all-trans-polyprenyl-1,4-benzoquinol => 5-Methoxy-2-methyl-3-(all-trans-polyprenyl)benzene-1,4-diol. S-Adenosyl-L-methionine + 2-Methoxy-6-all-trans-polyprenyl-1,4-benzoquinol <=> S-Adenosyl-L-homocysteine + 5-Methoxy-2-methyl-3-(all-trans-polyprenyl)benzene-1,4-diol (R09737, EC 2.1.1.201). Catalysed by demethylmenaquinone methyltransferase / 2-methoxy-6-polyprenyl-1,4-benzoquinol methylase: Q5761_06470.
* Cob(II)yrinate a,c diamide => Adenosyl cobyrinate a,c diamide. 2 ATP + 2 Cob(II)yrinate a,c diamide + [Reduced NADPH---hemoprotein reductase] <=> 2 Triphosphate + 2 Adenosyl cobyrinate a,c diamide + [Oxidized NADPH---hemoprotein reductase] (R12184, EC 2.5.1.17). Catalysed by cob(I)alamin adenosyltransferase: Q5761_00405.
* Adenosine-GDP-cobinamide + alpha-Ribazole => Cobamide coenzyme. Cobamide coenzyme + GMP <=> Adenosine-GDP-cobinamide + alpha-Ribazole (R05223, EC 2.7.8.26). Catalysed by adenosylcobinamide-GDP ribazoletransferase: cobS (Q5761_10145).
* Nicotinate D-ribonucleotide => Deamino-NAD+. ATP + Nicotinate D-ribonucleotide <=> Diphosphate + Deamino-NAD+ (R03005, EC 2.7.7.18). Catalysed by nicotinate-nucleotide adenylyltransferase: nadD (Q5761_11380).
* Deamino-NAD+ => NAD+. ATP + Deamino-NAD+ + L-Glutamine + H2O <=> AMP + Diphosphate + NAD+ + L-Glutamate (R00257, EC 6.3.5.1). Catalysed by NAD+ synthase (glutamine-hydrolysing): Q5761_02965.
* 6-(Hydroxymethyl)-7,8-dihydropterin => Dihydropteroate. 6-(Hydroxymethyl)-7,8-dihydropterin + 4-Aminobenzoate <=> Dihydropteroate + H2O (R03066, EC 2.5.1.15). Catalysed by dihydropteroate synthase: folP (Q5761_00505).
* 6-Hydroxymethyl-7,8-dihydropterin diphosphate => Dihydropteroate. 6-Hydroxymethyl-7,8-dihydropterin diphosphate + 4-Aminobenzoate <=> Diphosphate + Dihydropteroate (R03067, EC 2.5.1.15). Catalysed by dihydropteroate synthase: folP.
* Dihydropteroate => Dihydrofolate. ATP + Dihydropteroate + L-Glutamate <=> ADP + Orthophosphate + Dihydrofolate (R02237, EC 6.3.2.12, 6.3.2.17). Catalysed by dihydrofolate synthase / folylpolyglutamate synthase: Q5761_01215.
* D-Glucose 1-phosphate => UDP-glucose. UTP + D-Glucose 1-phosphate <=> Diphosphate + UDP-glucose (R00289, EC 2.7.7.9). Catalysed by UTP--glucose-1-phosphate uridylyltransferase: galU (Q5761_03275).
* UDP-glucose => UDP-glucuronate. UDP-glucose + H2O + 2 NAD+ <=> UDP-glucuronate + 2 NADH + 2 H+ (R00286, EC 1.1.1.22). Catalysed by UDPglucose 6-dehydrogenase: Q5761_03465.
* Thiamine => Thiamin diphosphate. ATP + Thiamine <=> AMP + Thiamin diphosphate (R00619, EC 2.7.6.2). Catalysed by thiamine pyrophosphokinase: Q5761_02055.
* Phosphoenolpyruvate => (2R)-O-Phospho-3-sulfolactate. (2R)-O-Phospho-3-sulfolactate <=> Sulfite + Phosphoenolpyruvate (R07476, EC 4.4.1.19). Catalysed by phosphosulfolactate synthase: Q5761_05140.
* (2R)-O-Phospho-3-sulfolactate => (2R)-3-Sulfolactate. (2R)-O-Phospho-3-sulfolactate + H2O <=> (2R)-3-Sulfolactate + Orthophosphate (R05789, EC 3.1.3.71). Catalysed by 2-phosphosulfolactate phosphatase: Q5761_09365, Q5761_10670.
* 3-Aminopropanal => beta-Alanine. 3-Aminopropanal + NAD+ + H2O <=> beta-Alanine + NADH + H+ (R00904, EC 1.2.1.3). Catalysed by aldehyde dehydrogenase (NAD+): Q5761_07790.
* D-Ribose 5-phosphate + D-Glyceraldehyde 3-phosphate + L-Glutamine => Pyridoxal phosphate. D-Ribose 5-phosphate + D-Glyceraldehyde 3-phosphate + L-Glutamine <=> Pyridoxal phosphate + L-Glutamate + 3 H2O + Orthophosphate (R10089, EC 4.3.3.6). Catalysed by pyridoxal 5'-phosphate synthase pdxS subunit: pdxS (Q5761_02475); pyridoxal 5'-phosphate synthase pdxT subunit: pdxT (Q5761_02480).
* Heme => Heme O. Heme + H2O + trans,trans-Farnesyl diphosphate <=> Heme O + Diphosphate (R07411, EC 2.5.1.141). Catalysed by heme o synthase: Q5761_01880.
* Heme O => Heme A. Heme O + H2O + 2 Acceptor <=> Heme A + 2 Reduced acceptor (R07412, EC 1.17.99.9). Catalysed by heme a synthase: Q5761_01875.
* GTP => 7,8-Dihydroneopterin 3'-triphosphate. GTP + H2O <=> 7,8-Dihydroneopterin 3'-triphosphate + Formate (R00424, EC 3.5.4.16). Catalysed by GTP cyclohydrolase IA: folE (Q5761_07095).
* 4-Methyl-5-(2-phosphooxyethyl)thiazole + 4-Amino-5-hydroxymethyl-2-methylpyrimidine diphosphate => Thiamin monophosphate. 4-Amino-5-hydroxymethyl-2-methylpyrimidine diphosphate + 4-Methyl-5-(2-phosphooxyethyl)thiazole <=> Diphosphate + Thiamin monophosphate (R03223, EC 2.5.1.3). Catalysed by thiamine-phosphate pyrophosphorylase: thiE.
* NAD+ => NADP+. ATP + NAD+ <=> ADP + NADP+ (R00104, EC 2.7.1.23). Catalysed by NAD+ kinase: Q5761_05745.
* Tetrahydrofolate <=> THF-L-glutamate. ATP + Tetrahydrofolate + L-Glutamate <=> ADP + Orthophosphate + THF-L-glutamate (R00942, EC 6.3.2.17). Catalysed by dihydrofolate synthase / folylpolyglutamate synthase: Q5761_01215.
* UDP-glucuronate <=> UDP-D-galacturonate (R01385, EC 5.1.3.6). Catalysed by UDP-glucuronate 4-epimerase: Q5761_02320.
* Thiamine => 5-(2-Hydroxyethyl)-4-methylthiazole + 4-Amino-5-hydroxymethyl-2-methylpyrimidine. Thiamine + H2O <=> 4-Amino-5-hydroxymethyl-2-methylpyrimidine + 5-(2-Hydroxyethyl)-4-methylthiazole + H+ (R02133, EC 3.5.99.2). Catalysed by thiaminase (transcriptional activator TenA): Q5761_06815, tenA (Q5761_10135).
* 4-Amino-5-hydroxymethyl-2-methylpyrimidine => 4-Amino-2-methyl-5-(phosphooxymethyl)pyrimidine. ATP + 4-Amino-5-hydroxymethyl-2-methylpyrimidine <=> ADP + 4-Amino-2-methyl-5-(phosphooxymethyl)pyrimidine (R03471, EC 2.7.1.49). Catalysed by hydroxymethylpyrimidine/phosphomethylpyrimidine kinase: thiD.
* 5-(2-Hydroxyethyl)-4-methylthiazole => 4-Methyl-5-(2-phosphooxyethyl)thiazole. ATP + 5-(2-Hydroxyethyl)-4-methylthiazole <=> ADP + 4-Methyl-5-(2-phosphooxyethyl)thiazole (R04448, EC 2.7.1.50). Catalysed by hydroxyethylthiazole kinase: thiM (Q5761_10090).
* Enzyme N6-(dihydrolipoyl)lysine <=> Enzyme N6-(lipoyl)lysine. Enzyme N6-(dihydrolipoyl)lysine + NAD+ <=> Enzyme N6-(lipoyl)lysine + NADH + H+ (R07618, EC 1.8.1.4). Catalysed by dihydrolipoyl dehydrogenase: lpdA (Q5761_08450), Q5761_09280.
* L-Methionine => S-Adenosyl-L-methionine. Orthophosphate + Diphosphate + S-Adenosyl-L-methionine <=> ATP + L-Methionine + H2O (R00177, EC 2.5.1.6). Catalysed by S-adenosylmethionine synthetase: metK (Q5761_00770).
* Nicotinamide => Nicotinate. Nicotinamide + H2O <=> Nicotinate + Ammonia (R01268, EC 3.5.1.19). Catalysed by nicotinamidase/pyrazinamidase: Q5761_08265.
* Nicotinate => Nicotinate D-ribonucleotide. Nicotinate D-ribonucleotide + Diphosphate + ADP + Orthophosphate <=> Nicotinate + 5-Phospho-alpha-D-ribose 1-diphosphate + ATP + H2O + H+ (R01724, EC 6.3.4.21). Catalysed by nicotinate phosphoribosyltransferase: Q5761_05540.
* Cob(I)alamin => Cobamide coenzyme. ATP + Cob(I)alamin <=> Triphosphate + Cobamide coenzyme (R01492, EC 2.5.1.17). Catalysed by cob(I)alamin adenosyltransferase: Q5761_00405.
* L-Cysteine => [Enzyme]-S-sulfanylcysteine. [Enzyme]-cysteine + L-Cysteine <=> [Enzyme]-S-sulfanylcysteine + L-Alanine (R07460, EC 2.8.1.7). Catalysed by cysteine desulfurase: Q5761_06300, Q5761_06555.
* THF-polyglutamate <=> THF-polyglutamate. ATP + THF-polyglutamate(n) + L-Glutamate <=> ADP + Orthophosphate + THF-polyglutamate(n+1) (R04241, EC 6.3.2.17). Catalysed by dihydrofolate synthase / folylpolyglutamate synthase: Q5761_01215.

Other genes on the map
* folK (Q5761_00510): 2-amino-4-hydroxy-6-hydroxymethyldihydropteridine diphosphokinase [K00950; EC 2.7.6.3]

Modules complete in this genome
* Adenine ribonucleotide biosynthesis, IMP => ADP,ATP (M00049)
* Pyrimidine ribonucleotide biosynthesis, UMP => UDP/UTP,CDP/CTP (M00052)
* Pantothenate biosynthesis, valine/L-aspartate => pantothenate (M00119)
* Coenzyme A biosynthesis, pantothenate => CoA (M00120)
* Lipoic acid biosynthesis, plants and bacteria, octanoyl-ACP => dihydrolipoyl-E2/H (M00881)
* Heme biosynthesis, bacteria, glutamyl-tRNA => coproporphyrin III => heme (M00926)
* Pyridoxal phosphate biosynthesis, R5P + glyceraldehyde-3P + glutamine => pyridoxal-P (M00916)
